purine nucleobases degradation II (anaerobic) in an organism or community that the file does not name
Subsystem of model_rs_dm (Subasree514/Flux_Simulations), a genome-scale metabolic model of an organism or community that the file does not name. It holds 4 reactions.

1. 1.2.1.2-RXN:NIL (1_PERIOD_2_PERIOD_1_PERIOD_2_RXN_m)
   Formate + NAD -> CARBON-DIOXIDE + NADH  (mitochondrion)

2. 1.2.1.2-RXN:NIL (1_PERIOD_2_PERIOD_1_PERIOD_2_RXN_p)
   Formate + NAD -> CARBON-DIOXIDE + NADH  (plastid)

3. FORMATETHFLIG-RXN:Formate--tetrahydrofolate ligase (FORMATETHFLIG_RXN_p), EC 6.3.4.3
   ATP [plastid] + Formate [plastid] + Tetrahydrofolate [plastid] -> 10-FORMYL-THF [plastid] + ADP [plastid] + Pi [cytoplasm]

4. METHYLENETHFDEHYDROG-NADP-RXN:Methylenetetrahydrofolate dehydrogenase (NADP+) (METHYLENETHFDEHYDROG_NADP_RXN_c), EC 1.5.1.5
   METHYLENE-THF + NADP -> 5-10-METHENYL-THF + NADPH  (cytoplasm)